Calvin-Benson-Bassham cycle in an organism or community that the file does not name
Subsystem of GCA_000297775.1 (dienerlab/2026_strain_course), a genome-scale metabolic model of an organism or community that the file does not name. It holds 24 reactions and 8 genes.

1. D-Fructose-1,6-bisphosphate 1-phosphohydrolase, EC 3.1.3.11
   H2O + D-fructose-1,6-bisphosphate → Phosphate + D-fructose-6-phosphate  (cytosol)
   Genes: JH815522_1_1

2. D-Fructose 6-phosphate:D-glyceraldehyde-3-phosphate glycolaldehyde transferase, EC 2.2.1.1
   D-fructose-6-phosphate + Glyceraldehyde3-phosphate ⇌ D-Xylulose5-phosphate + D-Erythrose4-phosphate  (cytosol)
   Genes: JH815518_1_96

3. D-Ribulose-5-phosphate 3-epimerase, EC 5.1.3.1
   D-Ribulose5-phosphate ⇌ D-Xylulose5-phosphate  (cytosol)
   Genes: JH815514_1_395

4. Sedoheptulose-7-phosphate:D-glyceraldehyde-3-phosphate glycolaldehyde transferase, EC 2.2.1.1
   Glyceraldehyde3-phosphate + Sedoheptulose7-phosphate ⇌ ribose-5-phosphate + D-Xylulose5-phosphate  (cytosol)
   Genes: JH815518_1_96

5. D-ribose-5-phosphate aldose-ketose-isomerase, EC 5.3.1.6
   ribose-5-phosphate ⇌ D-Ribulose5-phosphate  (cytosol)
   Genes: JH815518_1_176

6. D-ribose-5-phosphate aldose-ketose-isomerase, EC 5.3.1.6
   alpha-D-Ribose 5-phosphate ⇌ D-Ribulose5-phosphate  (cytosol)
   Genes: JH815518_1_176

7. sedoheptulose-7-phosphate:D-glyceraldehyde-3-phosphate glycolaldehydetransferase, EC 2.2.1.1
   ribose-5-phosphate + Aminofructose 6-phosphate ⇌ Sedoheptulose7-phosphate + Iminoerythrose 4-phosphate  (cytosol)
   Genes: JH815518_1_96

8. D-Sedoheptulose-7-phosphate:thiamin diphosphate glycolaldehydetransferase, EC 2.2.1.1
   TPP + Sedoheptulose7-phosphate ⇌ ribose-5-phosphate + 2-(1,2-Dihydroxyethyl)-TPP  (cytosol)
   Genes: JH815518_1_96

9. D-xylulose-5-phosphate:thiamin diphosphate glycolaldehydetransferase, EC 2.2.1.1
   TPP + D-Xylulose5-phosphate ⇌ Glyceraldehyde3-phosphate + 2-(1,2-Dihydroxyethyl)-TPP  (cytosol)
   Genes: JH815518_1_96

10. D-glyceraldehyde-3-phosphate aldose-ketose-isomerase, EC 5.3.1.1
   Glyceraldehyde3-phosphate ⇌ Glycerone-phosphate  (cytosol)
   Genes: JH815513_1_271

11. D-fructose-1,6-bisphosphate D-glyceraldehyde-3-phosphate-lyase (glycerone-phosphate-forming), EC 4.1.2.13
   D-fructose-1,6-bisphosphate ⇌ Glycerone-phosphate + Glyceraldehyde3-phosphate  (cytosol)
   Genes: JH815522_1_25

12. Sedoheptulose 1,7-bisphosphate D-glyceraldehyde-3-phosphate-lyase, EC 4.1.2.13
   Sedoheptulose 1,7-bisphosphate ⇌ Glycerone-phosphate + D-Erythrose4-phosphate  (cytosol)
   Genes: JH815522_1_25

13. D-Fructose 1-phosphate D-glyceraldehyde-3-phosphate-lyase, EC 4.1.2.13
   D-fructose-1-phosphate ⇌ Glycerone-phosphate + D-Glyceraldehyde  (cytosol)
   Genes: JH815522_1_25

14. beta-D-fructose-1,6-bisphosphate D-glyceraldehyde-3-phosphate-lyase (glycerone-phosphate-forming), EC 4.1.2.13
   1,6-di-O-phosphonato-beta-D-fructofuranose ⇌ Glycerone-phosphate + Glyceraldehyde3-phosphate  (cytosol)
   Genes: JH815522_1_25

15. D-Glyceraldehyde-3-phosphate:NAD+ oxidoreductase(phosphorylating), EC 1.2.1.12
   Phosphate + NAD + Glyceraldehyde3-phosphate ⇌ H+ + NADH + 1,3-Bisphospho-D-glycerate  (cytosol)
   Genes: JH815518_1_97

16. D-Glyceraldehyde-3-phosphate:NADP+ oxidoreductase(phosphorylating), EC 1.2.1.13
   H+ + NADPH + 1,3-Bisphospho-D-glycerate → Phosphate + NADP + Glyceraldehyde3-phosphate  (cytosol)
   Genes: JH815518_1_97

17. Sedoheptulose-7-phosphate:D-glyceraldehyde-3-phosphate glycolaldehyde transferase, EC 2.2.1.1
   Glyceraldehyde3-phosphate + Sedoheptulose7-phosphate ⇌ D-Xylulose5-phosphate + alpha-D-Ribose 5-phosphate  (cytosol)
   Genes: JH815518_1_96

18. beta-D-Fructose 6-phosphate:D-glyceraldehyde-3-phosphate glycolaldehyde transferase, EC 2.2.1.1
   Glyceraldehyde3-phosphate + 6-O-phosphonato-beta-D-fructofuranose ⇌ D-Xylulose5-phosphate + D-Erythrose4-phosphate  (cytosol)
   Genes: JH815518_1_96

19. sedoheptulose-7-phosphate:D-glyceraldehyde-3-phosphate glycolaldehydetransferase, EC 2.2.1.1
   Aminofructose 6-phosphate + alpha-D-Ribose 5-phosphate ⇌ Sedoheptulose7-phosphate + Iminoerythrose 4-phosphate  (cytosol)
   Genes: JH815518_1_96

20. D-Sedoheptulose-7-phosphate:thiamin diphosphate glycolaldehydetransferase, EC 2.2.1.1
   TPP + Sedoheptulose7-phosphate ⇌ 2-(1,2-Dihydroxyethyl)-TPP + alpha-D-Ribose 5-phosphate  (cytosol)
   Genes: JH815518_1_96

21. ATP:3-phospho-D-glycerate 1-phosphotransferase, EC 2.7.2.3
   ATP + 3-Phosphoglycerate ⇌ ADP + 1,3-Bisphospho-D-glycerate  (cytosol)
   Genes: JH815518_1_98

22. beta-D-Fructose 1,6-bisphosphate 1-phosphohydrolase, EC 3.1.3.11
   H2O + 1,6-di-O-phosphonato-beta-D-fructofuranose → Phosphate + 6-O-phosphonato-beta-D-fructofuranose  (cytosol)
   Genes: JH815522_1_1

23. Fructose-bisphosphatase, EC 3.1.3.11
   H2O + 1,6-di-O-phosphonato-beta-D-fructofuranose → Phosphate + D-fructose-6-phosphate  (cytosol)
   Genes: JH815522_1_1

24. Ribulose Phosphate 3 Epimerase, EC 5.1.3.1
   L-ribulose-5-phosphate ⇌ L-Xylulose 5-phosphate  (cytosol)
   Genes: JH815514_1_395

Genes: JH815522_1_1, JH815513_1_271, JH815518_1_176, JH815518_1_97, JH815518_1_96, JH815522_1_25, JH815518_1_98, JH815514_1_395